Terpenoid backbone biosynthesis - Streptococcus pneumoniae TIGR4 (virulent serotype 4)
KEGG pathway spn00900
Organism: Streptococcus pneumoniae TIGR4 (virulent serotype 4) (Prokaryotes > Bacteria > Bacilli > Streptococcus)
The steps and any description are KEGG's general ones. This genome's genes are matched to them by orthology.
Class: Metabolism > Metabolism of terpenoids and polyketides

Terpenoids, also known as isoprenoids, are a large class of natural products consisting of isoprene (C5) units. There are two biosynthetic pathways, the mevalonate pathway and the non-mevalonate pathway or the MEP/DOXP pathway, for the terpenoid building blocks: isopentenyl diphosphate (IPP) and dimethylallyl diphosphate (DMAPP). The action of prenyltransferases then generates higher-order building blocks: geranyl diphosphate (GPP), farsenyl diphosphate (FPP), and geranylgeranyl diphosphate (GGPP), which are the precursors of monoterpenoids (C10), sesquiterpenoids (C15), and diterpenoids (C20), respectively. Condensation of these building blocks gives rise to the precursors of sterols (C30) and carotenoids (C40). The MEP/DOXP pathway is absent in higher animals and fungi, but in green plants the MEP/DOXP and mevalonate pathways co-exist in separate cellular compartments. The MEP/DOXP pathway, operating in the plastids, is responsible for the formation of essential oil monoterpenes and linalyl acetate, some sesquiterpenes, diterpenes, and carotenoids and phytol. The mevalonate pathway, operating in the cytosol, gives rise to triterpenes, sterols, and most sesquiterpenes.

[C10-C20 isoprenoid biosynthesis, bacteria (module M00364, complete in this genome)]
1. Dimethylallyl diphosphate + Isopentenyl diphosphate => Geranyl diphosphate. Dimethylallyl diphosphate + Isopentenyl diphosphate <=> Diphosphate + Geranyl diphosphate (R01658, EC 2.5.1.1). Catalysed by geranylgeranyl diphosphate synthase, type II: ispA (SP_1205).
2. Geranyl diphosphate + Isopentenyl diphosphate => trans,trans-Farnesyl diphosphate. Geranyl diphosphate + Isopentenyl diphosphate <=> Diphosphate + trans,trans-Farnesyl diphosphate (R02003, EC 2.5.1.10). Catalysed by geranylgeranyl diphosphate synthase, type II: ispA.
3. trans,trans-Farnesyl diphosphate + Isopentenyl diphosphate => Geranylgeranyl diphosphate. trans,trans-Farnesyl diphosphate + Isopentenyl diphosphate <=> Diphosphate + Geranylgeranyl diphosphate (R02061, EC 2.5.1.29). Catalysed by geranylgeranyl diphosphate synthase, type II: ispA.

[C5 isoprenoid biosynthesis, mevalonate pathway (module M00095, partly present)]
1. Acetyl-CoA <=> Acetoacetyl-CoA. Reaction R00238. No gene is listed for this step.
2. Acetoacetyl-CoA + Acetyl-CoA => (S)-3-Hydroxy-3-methylglutaryl-CoA. (S)-3-Hydroxy-3-methylglutaryl-CoA + CoA <=> Acetyl-CoA + H2O + Acetoacetyl-CoA (R01978, EC 2.3.3.10). Catalysed by hydroxymethylglutaryl-CoA synthase: mvaS (SP_1727).
3. (S)-3-Hydroxy-3-methylglutaryl-CoA => (R)-Mevalonate. Reaction R02082. No gene is listed for this step.
4. (R)-Mevalonate => (R)-5-Phosphomevalonate. ATP + (R)-Mevalonate <=> ADP + (R)-5-Phosphomevalonate (R02245, EC 2.7.1.36). Catalysed by mevalonate kinase: mvaK1 (SP_0381).
5. (R)-5-Phosphomevalonate => (R)-5-Diphosphomevalonate. ATP + (R)-5-Phosphomevalonate <=> ADP + (R)-5-Diphosphomevalonate (R03245, EC 2.7.4.2). Catalysed by phosphomevalonate kinase: mvaK2 (SP_0383).
6. (R)-5-Diphosphomevalonate => Isopentenyl diphosphate. ATP + (R)-5-Diphosphomevalonate <=> ADP + Orthophosphate + Isopentenyl diphosphate + CO2 (R01121, EC 4.1.1.33). Catalysed by diphosphomevalonate decarboxylase: mvaD (SP_0382).
7. Isopentenyl diphosphate <=> Dimethylallyl diphosphate (R01123, EC 5.3.3.2). Catalysed by isopentenyl-diphosphate Delta-isomerase: SP_0384.

[Further reactions]
(S)-3-Hydroxy-3-methylglutaryl-CoA <=> (R)-Mevalonate. (R)-Mevalonate + CoA + 2 NAD+ <=> (S)-3-Hydroxy-3-methylglutaryl-CoA + 2 NADH + 2 H+ (R02081, EC 1.1.1.88). Catalysed by hydroxymethylglutaryl-CoA reductase: SP_1726.
trans,trans-Farnesyl diphosphate => di-trans,poly-cis-Undecaprenyl diphosphate. trans,trans-Farnesyl diphosphate + 8 Isopentenyl diphosphate <=> di-trans,poly-cis-Undecaprenyl diphosphate + 8 Diphosphate (R06447, EC 2.5.1.31). Catalysed by undecaprenyl diphosphate synthase: uppS (SP_0261).

[Compounds on the reference map, across all species]
Pyruvate; Acetyl-CoA; D-Glyceraldehyde 3-phosphate; Isopentenyl diphosphate; Dimethylallyl diphosphate; Acetoacetyl-CoA; Geranyl diphosphate; Geranylgeranyl diphosphate; (S)-3-Hydroxy-3-methylglutaryl-CoA; (R)-Mevalonate; trans,trans-Farnesyl diphosphate; Dolichyl diphosphate; (R)-5-Phosphomevalonate; (2E,6E)-Farnesol; (R)-5-Diphosphomevalonate; all-trans-Hexaprenyl diphosphate; cis-1,4-Polyisoprene; 2-trans,6-trans-Farnesal; all-trans-Nonaprenyl diphosphate; all-trans-Octaprenyl diphosphate; all-trans-Heptaprenyl diphosphate; Protein C-terminal S-farnesyl-L-cysteine; di-trans,poly-cis-Undecaprenyl diphosphate; Protein C-terminal S-farnesyl-L-cysteine methyl ester; Phytyl diphosphate; ditrans,polycis-Polyprenyl diphosphate; 2-C-Methyl-D-erythritol 4-phosphate; 4-(Cytidine 5'-diphospho)-2-C-methyl-D-erythritol; 2-Phospho-4-(cytidine 5'-diphospho)-2-C-methyl-D-erythritol; 1-Deoxy-D-xylulose 5-phosphate; 2-C-Methyl-D-erythritol 2,4-cyclodiphosphate; 1-Hydroxy-2-methyl-2-butenyl 4-diphosphate; Isoprene; 2-cis,6-trans-Farnesyl diphosphate; all-trans-Decaprenyl diphosphate; trans,octacis-Decaprenyl diphosphate; Farnesylcysteine; 2-cis,6-cis-Farnesyl diphosphate; tritrans,heptacis-Undecaprenyl diphosphate; trans,polycis-Polyprenyl diphosphate; S-Farnesyl protein; trans,trans-Farnesyl phosphate; Isopentenyl phosphate; (R)-Mevalonate 3-phosphate; (R)-Mevalonate 3,5-bisphosphate

[Modules complete in this genome]
C10-C20 isoprenoid biosynthesis, bacteria (M00364)
